peptidoglycan recycling I in an organism or community that the file does not name
Subsystem of GCA_014931415.1 (dienerlab/2026_strain_course), a genome-scale metabolic model of an organism or community that the file does not name. It holds 24 reactions and 10 genes.

reaction | equation | compartment | EC | gene rule | PMID
chitobiose N-acetylglucosaminohydrolase | H2O + Chitobiose => 2 N-Acetyl-D-glucosamine | cytosol | 3.2.1.52 | CP063121_1_1853 | -
D-Glucosamine 1-phosphate 1,6-phosphomutase | D-Glucosamine1-phosphate <=> D-Glucosamine phosphate | cytosol | 5.4.2.10 | CP063121_1_1382 | -
beta-D-Galactosyl-1,4-beta-D-glucosylceramide N-acetylhexosaminohydrolase | H2O + GA2 => LacCer + N-Acetyl-D-chondrosamine | cytosol | 3.2.1.52 | CP063121_1_1853 | -
N-Acetylmuramoyl-Ala amidohydrolase | H2O + N-Acetylmuramoyl-Ala <=> L-Alanine + N-Acetyl-D-muramoate | cytosol | 3.5.1.28 | CP063121_1_1806 or CP063121_1_50 | -
Trihexosylceramide N-acetylhexosaminohydrolase | H2O + Globoside => N-Acetyl-D-chondrosamine + Trihexosylceramide | cytosol | 3.2.1.52 | CP063121_1_1853 | -
N-Acetyl-D-galactosamine 6-phosphate amidohydrolase | H2O + N-Acetyl-D-galactosamine 6-phosphate <=> Acetate + D-Galactosamine 6-phosphate | cytosol | 3.5.1.25 | CP063121_1_4 | -
Acetyl-CoA:D-glucosamine-1-phosphate N-acetyltransferase | Acetyl-CoA + D-Glucosamine1-phosphate => H+ + CoA + N-Acetyl-D-glucosamine1-phosphate | cytosol | 2.3.1.157 | CP063121_1_281 | -
UTP:N-acetyl-alpha-D-glucosamine-1-phosphate uridylyltransferase | UTP + N-Acetyl-D-glucosamine1-phosphate <=> PPi + UDP-N-acetylglucosamine | cytosol | 2.7.7.23 | CP063121_1_281 | -
Phosphoenolpyruvate:UDP-N-acetyl-D-glucosamine 1-carboxyvinyl-transferase | Phosphoenolpyruvate + UDP-N-acetylglucosamine => Phosphate + UDP-N-acetylglucosamine enolpyruvate | cytosol | 2.5.1.7 | CP063121_1_1016 | -
UDP-N-acetylmuramate:NADP+ oxidoreductase | H+ + NADH + UDP-N-acetylglucosamine enolpyruvate => NAD + UDP-MurNAc | cytosol | 1.3.1.98 | CP063121_1_748 | -
UDP-N-acetylmuramate:NADP+ oxidoreductase | H+ + NADPH + UDP-N-acetylglucosamine enolpyruvate => NADP + UDP-MurNAc | cytosol | 1.3.1.98 | CP063121_1_748 | -
N-Acetyl-D-galactosaminyl-(N-acetylneuraminyl)-D-galactosyl-D- glucosylceramide N-acetylhexosaminohydrolase | H2O + GM2 => N-Acetyl-D-chondrosamine + GM3 | cytosol | 3.2.1.52 | CP063121_1_1853 | -
N-acetylmuramate 6-phosphate hydro-lyase (N-acetyl-D-glucosamine 6-phosphate forming) | H2O + MurNAc 6-phosphate => H+ + N-Acetyl-D-glucosamine 6-phosphate + D-Lactate | cytosol | 4.2.1.126 | CP063121_1_775 | -
N-Acetyl-D-glucosamine-6-phosphate amidohydrolase | H2O + N-Acetyl-D-glucosamine 6-phosphate => Acetate + D-Glucosamine phosphate | cytosol | 3.5.1.25 | CP063121_1_4 | -
murein L,D-carboxypeptidase (murein5px4p) (periplasm) | H2O + two disacharide linked murein units, pentapeptide crosslinked tetrapeptide (A2pm->D-ala) (middle of chain) <=> Ala-Ala + two disacharide linked murein units, tripeptide crosslinked tetrapeptide (A2pm->D-ala) (middle of chain) | cytosol | 3.4.17.13 | CP063121_1_1642 | -
murein L,D-carboxypeptidase (murein5p5p) (periplasm) | H2O + two linked disacharide pentapeptide murein units (uncrosslinked, middle of chain) <=> Ala-Ala + two linked disacharide pentapeptide and tripeptide murein units (uncrosslinked, middle of chain) | cytosol | 3.4.17.13 | CP063121_1_1642 | -
murein L,D-carboxypeptidase (murein4p4p) (periplasm) | H2O + two linked disacharide tetrapeptide murein units (uncrosslinked, middle of chain) <=> D-Alanine + two linked disacharide tetrapeptide and tripeptide murein units (uncrosslinked, middle of chain) | cytosol | 3.4.17.13 | CP063121_1_1642 | -
murein L,D-carboxypeptidase (murein4p3p) (periplasm) | H2O + two linked disacharide tetrapeptide and tripeptide murein units (uncrosslinked, middle of chain) <=> D-Alanine + two linked disacharide tripeptide murein units (uncrosslinked, middle of chain) | cytosol | 3.4.17.13 | CP063121_1_1642 | -
murein L,D-carboxypeptidase (murein5px3p) (periplasm) | H2O + two disacharide linked murein units, pentapeptide corsslinked tripeptide (A2pm->A2pm) (middle of chain) => Ala-Ala + two disacharide linked murein units, tripeptide crosslinked tripeptide (A2pm->A2pm) (middle of chain) | cytosol | 3.4.17.13 | CP063121_1_1642 | -
chitobiose N-acetylglucosaminohydrolase | H2O + Chitobiose => 2 N-Acetyl-beta-D-glucosamine | cytosol | 3.2.1.52 | CP063121_1_1853 | -
beta-D-Galactosyl-1,4-beta-D-glucosylceramide N-acetylhexosaminohydrolase | H2O + GA2 => LacCer + N-Acetyl-beta-D-galactosamine | cytosol | 3.2.1.52 | CP063121_1_1853 | -
Trihexosylceramide N-acetylhexosaminohydrolase | H2O + Globoside => Trihexosylceramide + N-Acetyl-beta-D-galactosamine | cytosol | 3.2.1.52 | CP063121_1_1853 | -
N-Acetyl-D-galactosaminyl-(N-acetylneuraminyl)-D-galactosyl-D- glucosylceramide N-acetylhexosaminohydrolase | H2O + GM2 => GM3 + N-Acetyl-beta-D-galactosamine | cytosol | 3.2.1.52 | CP063121_1_1853 | -
N-acetylmuramate 6-phosphate hydro-lyase (N-acetyl-D-glucosamine 6-phosphate forming) | H2O + 2-acetamido-3-O-[(1R)-1-carboxylatoethyl]-2-deoxy-6-O-phosphonato-beta-D-glucopyranose => N-Acetyl-D-glucosamine 6-phosphate + D-Lactate | cytosol | 4.2.1.126 | CP063121_1_775 | -